Cardiolipin Biosynthesis CL(a-13:0/i-19:0/i-19:0/18:2(9Z,11Z)) (SMP0047746, PW048652)

Organism: Homo sapiens
Category: Disease

Description:
Cardiolipin (CL) is an important component of the inner mitochondrial membrane where it constitutes about 20% of the total lipid composition. It is essential for the optimal function of numerous enzymes that are involved in mitochondrial energy metabolism. (Wikipedia) Cardiolipin biosynthesis occurs mainly in the mitochondria, but there also exists an alternative synthesis route for CDP-diacylglycerol that takes place in the endoplasmic reticulum. This second route may supplement this pathway. All membrane-localized enzymes are coloured dark green in the image. First, dihydroxyacetone phosphate (or glycerone phosphate) from glycolysis is used by the cytosolic enzyme glycerol-3-phosphate dehydrogenase [NAD(+)] to synthesize sn-glycerol 3-phosphate. Second, the mitochondrial outer membrane enzyme glycerol-3-phosphate acyltransferase esterifies an acyl-group to the sn-1 position of sn-glycerol 3-phosphate to form 1-acyl-sn-glycerol 3-phosphate (lysophosphatidic acid or LPA). Third, the enzyme 1-acyl-sn-glycerol-3-phosphate acyltransferase converts LPA into phosphatidic acid (PA or 1,2-diacyl-sn-glycerol 3-phosphate) by esterifying an acyl-group to the sn-2 position of the glycerol backbone. PA is then transferred to the inner mitochondrial membrane to continue cardiolipin synthesis. Fourth, magnesium-dependent phosphatidate cytidylyltransferase catalyzes the conversion of PA into CDP-diacylglycerol. Fifth, CDP-diacylglycerol--glycerol-3-phosphate 3-phosphatidyltransferase synthesizes phosphatidylglycerophosphate (PGP). Sixth, phosphatidylglycerophosphatase and protein-tyrosine phosphatase dephosphorylates PGP to form phosphatidylglycerol (PG). Last, cardiolipin synthase catalyzes the synthesis of cardiolipin by transferring a phosphatidyl group from a second CDP-diacylglycerol to PG. It requires a divalent metal cation cofactor. Newly synthesized cardiolipins undergo remodeling, a process carried out by the enzyme tafazzin. A mutated tafazzin gene disrupts this post-synthetic remodeling and causes Barth syndrome (BTHS), an X-linked human disease (PMID: 16973164). BTHS patients seem to lack acyl specificity and consequently, many potential cardiolipin species can exist (PMID: 16226238).

Reactions and transport:
1. NADH + Dihydroxyacetone phosphate + Hydrogen Ion => NAD + Glycerol 3-phosphate; enzyme: Glycerol-3-phosphate dehydrogenase [NAD(+)], cytoplasmic (GPD1)
2. Anteisotridecanoyl-CoA + Glycerol 3-phosphate => Coenzyme A + LPA(a-13:0/0:0); enzyme: Glycerol-3-phosphate acyltransferase 1, mitochondrial (GPAM)
3. LPA(a-13:0/0:0) + Isononadecanoyl-CoA => Coenzyme A + PA(a-13:0/i-19:0); enzyme: 1-acyl-sn-glycerol-3-phosphate acyltransferase epsilon (AGPAT5)
4. Cytidine triphosphate + PA(a-13:0/i-19:0) => CDP-DG(a-13:0/i-19:0) + Pyrophosphate; enzyme: Phosphatidate cytidylyltransferase 2 (CDS2); EC 2.7.7.41
5. CDP-DG(a-13:0/i-19:0) + Glycerol 3-phosphate => Cytidine monophosphate + PGP(a-13:0/i-19:0); enzyme: CDP-diacylglycerol--glycerol-3-phosphate 3-phosphatidyltransferase, mitochondrial (PGS1); EC 2.7.8.5
6. Water + PGP(a-13:0/i-19:0) => PG(a-13:0/i-19:0) + Phosphate; enzyme: Phosphatidylglycerophosphatase and protein-tyrosine phosphatase 1 (PTPMT1)
7. PG(a-13:0/i-19:0) + CDP-DG(i-19:0/18:2(9Z,11Z)) => Cytidine monophosphate + CL(a-13:0/i-19:0/i-19:0/18:2(9Z,11Z)); enzyme: Cardiolipin synthase (CRLS1)

Linked pathways:
Glycolysis via Dihydroxyacetone phosphate

Proteins:
Phosphatidate cytidylyltransferase 2 (CDS2, O95674); Cardiolipin synthase (CRLS1, Q9UJA2); CDP-diacylglycerol--glycerol-3-phosphate 3-phosphatidyltransferase, mitochondrial (PGS1, Q32NB8); Glycerol-3-phosphate acyltransferase 1, mitochondrial (GPAM, Q9HCL2); Glycerol-3-phosphate dehydrogenase [NAD(+)], cytoplasmic (GPD1, P21695); Phosphatidylglycerophosphatase and protein-tyrosine phosphatase 1 (PTPMT1, Q8WUK0); 1-acyl-sn-glycerol-3-phosphate acyltransferase epsilon (AGPAT5, Q9NUQ2)

Metabolites:
Anteisotridecanoyl-CoA; CDP-DG(a-13:0/i-19:0); CDP-DG(i-19:0/18:2(9Z,11Z)); CL(a-13:0/i-19:0/i-19:0/18:2(9Z,11Z)); Coenzyme A; Cytidine monophosphate; Cytidine triphosphate; Dihydroxyacetone phosphate; Glycerol 3-phosphate; Hydrogen Ion; Isononadecanoyl-CoA; LPA(a-13:0/0:0); NAD; NADH; PA(a-13:0/i-19:0); PG(a-13:0/i-19:0); PGP(a-13:0/i-19:0); Phosphate; Pyrophosphate; Water

References:
PMID 16678169, PMID 21173190, PMID 22409430, PMID 18238778, PMID 16460752, PMID 24549054, PMID 7772607, PMID 14702039, PMID 17974005